Tryptophan metabolism - Geminocystis sp. NIES-3709
KEGG pathway gen00380
Organism: Geminocystis sp. NIES-3709 (Prokaryotes > Bacteria > Cyanobacteriota > Geminocystis)
Genes are placed on KEGG's reference pathway by orthology. The organism may not use every step.
Class: Metabolism > Amino acid metabolism

## Reactions
- 3-Hydroxyanthranilate => Cinnavalininate. 2 3-Hydroxyanthranilate + 4 Oxygen <=> Cinnavalininate + 2 Superoxide + 2 Hydrogen peroxide + 2 H+ (R02670, EC 1.11.1.21). Catalysed by catalase-peroxidase: GM3709_3611.
- (Indol-3-yl)acetamide => Indole-3-acetate. (Indol-3-yl)acetamide + H2O <=> Indole-3-acetate + Ammonia (R03096, EC 3.5.1.4). Catalysed by amidase: GM3709_3055.
- 2-Oxoadipate => Glutaryl-CoA. 2-Oxoadipate + CoA + NAD+ <=> Glutaryl-CoA + CO2 + NADH + H+ (R01933, EC 1.2.1.-). Catalysed by dihydrolipoyl dehydrogenase: GM3709_2122.
